One subsystem of Lahtvee2016 - Automatically generated model for S. cerevisiae - etoh40_1 (BioModels MODEL1511100003), a genome-scale metabolic model of Saccharomyces cerevisiae: 11 reactions.

1. Hypothetical enzyme
   NAD(+) + (S)-1-pyrroline-5-carboxylate + 2 H2O => NADH + L-glutamate  (mitochondria)

2. Delta-1-pyrroline-5-carboxylate dehydrogenase, mitochondrial, EC 1.5.1.12
   NADP(+) + L-glutamate 5-semialdehyde + H2O => NADPH + L-glutamate  (mitochondria)

3. NADP-specific glutamate dehydrogenase 1, EC 1.4.1.4
   NADPH + 2-oxoglutarate + NH3 => NADP(+) + L-glutamate + H2O  (cytosol)

4. NAD-specific glutamate dehydrogenase, EC 1.4.1.2
   NAD(+) + L-glutamate + H2O => NADH + 2-oxoglutarate + NH3  (cytosol)

5. Glutamate synthase [NADH], EC 1.4.1.14
   NADH + L-glutamine + 2-oxoglutarate => NAD(+) + 2 L-glutamate  (cytosol)

6. Glutamine synthetase, EC 6.3.1.2
   ATP + L-glutamate + NH3 => ADP + L-glutamine + phosphate  (cytosol)

7. Glucosamine--fructose-6-phosphate aminotransferase [isomerizing], EC 2.6.1.16
   L-glutamine + beta-D-fructofuranose 6-phosphate => L-glutamate + D-glucosamine 6-phosphate  (cytosol)

8. Glucosamine-6-phosphate deaminase, EC 5.3.1.10
   D-glucosamine 6-phosphate + H2O => beta-D-fructofuranose 6-phosphate + NH3  (cytosol)

9. Glutaminase A, EC 3.5.1.2
   L-glutamine + H2O => L-glutamate + NH3  (cytosol)

10. 4-aminobutyrate aminotransferase, EC 2.6.1.19
   gamma-aminobutyrate + 2-oxoglutarate => succinate semialdehyde + L-glutamate  (cytosol)

11. Succinate-semialdehyde dehydrogenase [NADP+], EC 1.2.1.16
   NADP(+) + succinate semialdehyde + H2O => NADPH + succinate  (cytosol)

Subsystem: Glutamate metabolism (aminosugars metabolism)